One subsystem of AGORA2 Lachnoclostridium nov ERR2230076, a genome-scale metabolic model of Lachnoclostridium nov ERR2230076, version 2.01: 8 reactions and 6 genes.
Reactions are grouped by the subsystem they have in other AGORA2 strains.

1. acyl-carrier protein synthase, EC 2.7.8.7
   apoprotein + Coenzyme A -> acyl carrier protein + proton + adenosine 3,5-bismonophosphate(4-)  (cytoplasm)

2. 2 dehydropantoate 2 reductase, EC 1.1.1.169
   2-Dehydropantoate + proton + Nicotinamide adenine dinucleotide phosphate - reduced <-> Nicotinamide adenine dinucleotide phosphate + (R)-Pantoate  (cytoplasm)
   Genes: ERR2230076.contigs.RAST.CDS.1474 or ERR2230076.contigs.RAST.CDS.1534

3. Pantothenate Kinase, EC 2.7.1.33
   ATP + (R)-Pantothenate -> D-4-Phosphopantothenate + ADP + proton  (cytoplasm)
   Genes: ERR2230076.contigs.RAST.CDS.2484

4. Phosphopantothenate-Cysteine Ligase, EC 6.3.2.-, 6.3.2.5
   D-4-Phosphopantothenate + ATP + L-cysteine -> N-((R)-4-Phosphopantothenoyl)-L-cysteine + AMP + proton + Diphosphate  (cytoplasm)
   Genes: ERR2230076.contigs.RAST.CDS.2487

5. Phosphopantothenoylcysteine Decarboxylase, EC 4.1.1.36
   N-((R)-4-Phosphopantothenoyl)-L-cysteine + proton -> Carbon dioxide + Pantetheine 4-phosphate  (cytoplasm)
   Genes: ERR2230076.contigs.RAST.CDS.2487 and ERR2230076.contigs.RAST.CDS.2487

6. Phosphopantetheine Adenylyltransferase (Ec 2.7.7.3)
   ATP + proton + Pantetheine 4-phosphate -> Dephospho-CoA + Diphosphate  (cytoplasm)
   Genes: ERR2230076.contigs.RAST.CDS.3301

7. Dephospho Coenzyme A Kinase, EC 2.7.1.24
   ATP + Dephospho-CoA -> ADP + Coenzyme A + proton  (cytoplasm)
   Genes: ERR2230076.contigs.RAST.CDS.3211

8. (R)-4-Phosphopantothenate:L-Cysteine Ligase Ec:6.3.2.5
   D-4-Phosphopantothenate + CTP + L-cysteine -> N-((R)-4-Phosphopantothenoyl)-L-cysteine + CMP + proton + Diphosphate  (cytoplasm)
   Genes: ERR2230076.contigs.RAST.CDS.2487

Subsystem: CoA synthesis